# Cardiolipin Biosynthesis CL(a-13:0/20:0/i-24:0/25:0) (SMP0328693)

Organism: Mus musculus
Category: Metabolite Pathway / Metabolic

## Description
Cardiolipin (CL) is an important component of the inner mitochondrial membrane where it constitutes about 20% of the total lipid composition. It is essential for the optimal function of numerous enzymes that are involved in mitochondrial energy metabolism (Wikipedia). Cardiolipin biosynthesis occurs mainly in the mitochondria, but there also exists an alternative synthesis route for CDP-diacylglycerol that takes place in the endoplasmic reticulum. This second route may supplement this pathway. All membrane-localized enzymes are coloured dark green in the image. First, dihydroxyacetone phosphate (or glycerone phosphate) from glycolysis is used by the cytosolic enzyme glycerol-3-phosphate dehydrogenase [NAD(+)] to synthesize sn-glycerol 3-phosphate. Second, the mitochondrial outer membrane enzyme glycerol-3-phosphate acyltransferase esterifies an acyl-group to the sn-1 position of sn-glycerol 3-phosphate to form 1-acyl-sn-glycerol 3-phosphate (lysophosphatidic acid or LPA). Third, the enzyme 1-acyl-sn-glycerol-3-phosphate acyltransferase converts LPA into phosphatidic acid (PA or 1,2-diacyl-sn-glycerol 3-phosphate) by esterifying an acyl-group to the sn-2 position of the glycerol backbone. PA is then transferred to the inner mitochondrial membrane to continue cardiolipin synthesis. Fourth, magnesium-dependent phosphatidate cytidylyltransferase catalyzes the conversion of PA into CDP-diacylglycerol. Fifth, CDP-diacylglycerol--glycerol-3-phosphate 3-phosphatidyltransferase synthesizes phosphatidylglycerophosphate (PGP). Sixth, phosphatidylglycerophosphatase and protein-tyrosine phosphatase dephosphorylates PGP to form phosphatidylglycerol (PG). Last, cardiolipin synthase catalyzes the synthesis of cardiolipin by transferring a phosphatidyl group from a second CDP-diacylglycerol to PG. It requires a divalent metal cation cofactor.

## References
PMID 3027100, PMID 3755721, PMID 3015943, PMID 1721057, PMID 16682971, PMID 16141072